UDP-N-acetyl-D-galactosamine biosynthesis II in an organism or community that the file does not name
Subsystem of R_gnavus (DriesClose/Validation-PaRMMoSaHN), a genome-scale metabolic model of an organism or community that the file does not name. It holds 13 reactions and 6 genes.

reaction | equation | compartment | EC | gene rule | PMID
ATP:D-glucose 6-phosphotransferase | D-Glucose + ATP => H+ + ADP + D-glucose-6-phosphate | cytosol | 2.7.1.1, 2.7.1.2 | BPNJPA_02350 or BPNJPA_04840 | -
D-glucose-6-phosphate aldose-ketose-isomerase | D-glucose-6-phosphate <=> D-fructose-6-phosphate | cytosol | 5.3.1.9 | BPNJPA_03435 | -
beta-D-Glucose 6-phosphate ketol-isomerase | beta-D-Glucose 6-phosphate <=> D-fructose-6-phosphate | cytosol | 5.3.1.9 | BPNJPA_03435 | -
alpha-D-Glucose 6-phosphate ketol-isomerase | D-glucose-6-phosphate <=> beta-D-Glucose 6-phosphate | cytosol | 5.3.1.9 | BPNJPA_03435 | -
D-glucosamine-6-phosphate aminohydrolase (ketol isomerizing) | H2O + D-Glucosamine phosphate => NH3 + D-fructose-6-phosphate | cytosol | 3.5.99.6, 5.3.1.10 | BPNJPA_03075 | -
ATP:beta-D-glucose 6-phosphotransferase | beta-D-Glucose + ATP => H+ + ADP + beta-D-Glucose 6-phosphate | cytosol | 2.7.1.1, 2.7.1.2 | BPNJPA_02350 or BPNJPA_04840 | -
Acetyl-CoA:D-glucosamine-6-phosphate N-acetyltransferase | Acetyl-CoA + D-Glucosamine phosphate => H+ + CoA + N-Acetyl-D-glucosamine 6-phosphate | cytosol | 2.3.1.4 | - | -
N-Acetyl-D-glucosamine 1-phosphate 1,6-phosphomutase | N-Acetyl-D-glucosamine 6-phosphate <=> N-Acetyl-D-glucosamine1-phosphate | cytosol | 5.4.2.3, 2.7.5.2 | BPNJPA_01295 | -
UTP:N-acetyl-alpha-D-glucosamine-1-phosphate uridylyltransferase | UTP + N-Acetyl-D-glucosamine1-phosphate <=> PPi + UDP-N-acetylglucosamine | cytosol | 2.7.7.23 | - | -
UDP-N-acetyl-D-glucosamine 4-epimerase | UDP-N-acetylglucosamine <=> UDP-N-acetyl-D-galactosamine | cytosol | 5.1.3.7 | BPNJPA_06385 | -
D-glucosamine-6-phosphate aminohydrolase (ketol isomerizing) | H2O + D-Glucosamine phosphate => NH3 + 6-O-phosphonato-beta-D-fructofuranose | cytosol | 3.5.99.6, 5.3.1.10 | BPNJPA_03075 | -
alpha-D-Glucose 6-phosphate ketol-isomerase | 6-O-phosphonato-alpha-D-glucopyranose <=> 6-O-phosphonato-beta-D-fructofuranose | cytosol | 5.3.1.9 | BPNJPA_03435 | -
ATP:alpha-D-glucose 6-phosphotransferase | ATP + ALPHA-D-GLUCOSE => H+ + ADP + 6-O-phosphonato-alpha-D-glucopyranose | cytosol | 2.7.1.1, 2.7.1.2 | BPNJPA_02350 or BPNJPA_04840 | -

Genes: BPNJPA_02350, BPNJPA_04840, BPNJPA_06385, BPNJPA_03075, BPNJPA_03435, BPNJPA_01295